One subsystem of NL_bin_18_pep (JianfengLiu1/Biohydrogen_GEMs_iMeta), a genome-scale metabolic model of an organism or community that the file does not name: 4 reactions and 1 gene.
The model file names no subsystems; reactions are grouped by the subsystem or pathway that their identifiers have in BiGG, VMH, KEGG or MetaCyc, so a group may be only a fragment of its pathway.

1. Cadmium  Cd2  transport out via proton antiport  cytosolexternal
   Cadmium [cytosol] + H+ [periplasm] -> Cadmium [extracellular space] + H+ [cytosol]
   Genes: NL_bin_18_GM001156

2. Cadmium  Cd2  transport out via proton antiport  periplasmexternal
   Cadmium [periplasm] + H+ [periplasm] -> Cadmium [extracellular space] + H+ [cytosol]
   Genes: NL_bin_18_GM001156

3. Zinc  Zn2  transport out via proton antiport  cytosolexternal
   H+ [periplasm] + Zinc [cytosol] -> H+ [cytosol] + Zinc [extracellular space]
   Genes: NL_bin_18_GM001156

4. Zinc  Zn2  transport out via proton antiport  periplasmexternal
   H+ [periplasm] + Zinc [periplasm] -> H+ [cytosol] + Zinc [extracellular space]
   Genes: NL_bin_18_GM001156

Subsystem: Heavy Metal Tolerance